Methionine Metabolism in an organism or community that the file does not name
Subsystem of SRR9274701.asm1 (Gibbons-Lab/2021_microbiome_course_data), a genome-scale metabolic model of an organism or community that the file does not name. It holds 29 reactions and 22 genes.
The model file names no subsystems; reactions are grouped by the subsystem or pathway that their identifiers have in BiGG, VMH, KEGG or MetaCyc, so a group may be only a fragment of its pathway.

- 1,2-Dihydroxy-5-(methylthio)pent-1-en-3-one + O2 -> 4-Methylthio-2-oxobutanoate + Formate + H+ in the cytosol. Acireductone dioxygenase (EC 1.13.11.54), no gene assigned.
- 4-Methylthio-2-oxobutanoate + L-Glutamate <-> 2-Oxoglutarate + H+ + L-Methionine in the cytosol. Methionine transaminase (EC 2.6.1.5, 2.6.1.57), encoded by k141_7_25.
- ATP + H2O + L-Methionine -> S-Adenosyl-L-methionine + Phosphate + Diphosphate in the cytosol. Methionine adenosyltransferase (EC 2.5.1.6), encoded by k141_33_6.
- S-Adenosyl-L-methionine + Cytosine <-> 5-Methylcytosine + S-Adenosyl-L-homocysteine + H+ in the cytosol. Cytosine 5 methyltransferase (EC 2.1.1.37), encoded by k141_27_9 or k141_3_4.
- S-Adenosyl-L-homocysteine + H2O -> Adenine + S-Ribosyl-L-homocysteine in the cytosol. S-adenosylhomocysteine nucleosidase (EC 3.2.2.9), encoded by k141_55_5 or k141_62_68.
- S-Ribosyl-L-homocysteine -> 4,5-dihydroxy-2,3-pentanedione + L-Homocysteine in the cytosol. S-ribosylhomocysteine cleavage enzyme (EC 4.4.1.21), encoded by k141_62_58.
- S-Adenosyl-L-homocysteine + H2O <-> Adenosine + L-Homocysteine in the cytosol. Adenosylhomocysteinase (EC 3.3.1.1), encoded by k141_22_159.
- L-Homocysteine + L-Serine -> L-Cystathionine + H2O in the cytosol. Cystathionine beta synthase (EC 4.2.1.22), encoded by k141_62_54.
- L-Cystathionine + H2O -> 2-Oxobutanoate + L-Cysteine + Ammonium in the cytosol. Cystathionine g lyase (EC 4.4.1.1), encoded by k141_33_111 or k141_33_115 or k141_62_55.
- O Acetyl L homoserine + L-Cysteine <-> Acetate + L-Cystathionine + H+ in the cytosol. Metb1 (rev) (EC 2.5.1.48), encoded by k141_33_111.
- Acetate + H+ + L-Homocysteine + Sulfite + Oxidized thioredoxin -> O Acetyl L homoserine + Reduced thioredoxin + Thiosulfate in the cytosol. HCYSS2, encoded by k141_9_10.
- O Acetyl L homoserine + Methanethiol -> Acetate + H+ + L-Methionine in the cytosol. O acetylhomoserine  thiol  lyase (EC 2.5.1.49), encoded by k141_9_10.
- H2O + L-Methionine -> 2-Oxobutanoate + Methanethiol + Ammonium in the cytosol. Methionine g lyase (EC 4.4.1.11), encoded by k141_33_111 or k141_41_178 or k141_62_55.
- Hydrogen peroxide + L-Methionine -> H2O + L-methionine-R-sulfoxide in the cytosol. Methionine oxidation 2 (spontaneous), spontaneous (no gene).
- L-methionine-R-sulfoxide + Reduced thioredoxin -> H2O + L-Methionine + Oxidized thioredoxin in the cytosol. L-methionine-R-sulfoxide reductase (EC 1.8.4.14), encoded by k141_8_5.
- L-Homocysteine + 5 Methyltetrahydropteroyltri L glutamate C25H36N8O12 <-> Tetrahydropteroyltri L glutamate C24H34N8O12 + L-Methionine in the cytosol. MS_1, encoded by k141_22_75.
- O Acetyl L homoserine + Hydrogen sulfide -> Acetate + H+ + L-Homocysteine in the cytosol. O acetylhomoserine  thiol  lyase (EC 2.5.1.49), encoded by k141_33_111 or k141_41_178 or k141_9_10.
- S-Adenosyl-L-methionine + L-Homocysteine -> S-Adenosyl-L-homocysteine + H+ + L-Methionine in the cytosol. Homocysteine S-methyltransferase (EC 2.1.1.10), encoded by k141_3_159.
- L-Homocysteine + S-Methyl-L-methionine -> H+ + 2 L-Methionine in the cytosol. Homocysteine Methyltransferase (EC 2.1.1.10), no gene assigned.
- 5-Methyltetrahydrofolate + L-Homocysteine -> H+ + L-Methionine + 5,6,7,8-Tetrahydrofolate in the cytosol. Methionine synthase (EC 2.1.1.13), encoded by k141_18_15.
- L-Homocysteine + 5 Methyltetrahydropteroyltri L glutamate C25H36N8O12 -> Tetrahydropteroyltri L glutamate C24H34N8O12 + L-Methionine in the cytosol. 5 methyltetrahydropteroyltriglutamate homocysteine S methyltransferase (EC 2.1.1.14), encoded by k141_18_15.
- Hydrogen sulfide + O-Succinyl-L-homoserine <-> L-Homocysteine + Succinate + H+ in the cytosol. O succinylhomoserine lyase  H2S (EC 2.5.1.-, 2.5.1.48), encoded by k141_33_111 or k141_62_55.
- Hydrogen sulfide + O-Succinyl-L-homoserine <-> H+ + L-Homocysteine + Succinate in the cytosol. O-succinylhomoserine lyase (H2S) (EC 2.5.1.-, 2.5.1.48), encoded by k141_33_111 or k141_9_10.
- L-Methionine Sulfoxide + Reduced thioredoxin -> H2O + L-Methionine + Oxidized thioredoxin in the cytosol. L-methionine-S-oxide reductase (EC 1.8.4.13, 1.8.4.14), encoded by k141_8_5.
- L-Cystathionine + H2O -> L-Homocysteine + Ammonium + Pyruvate in the cytosol. Cystathionine b-lyase (EC 4.4.1.8), encoded by k141_13_23 or k141_18_30 or k141_33_111 or k141_42_64.
- L-Cysteine + O-Succinyl-L-homoserine -> L-Cystathionine + H+ + Succinate in the cytosol. O-succinylhomoserine lyase (L-cysteine) (EC 2.5.1.48), encoded by k141_33_111 or k141_62_55 or k141_9_10.
- Acetyl-CoA + L-Homoserine -> O Acetyl L homoserine + CoA in the cytosol. Homoserine O trans acetylase (EC 2.3.1.31), encoded by k141_23_15 or k141_9_10.
- L-Homoserine + Succinyl-CoA -> CoA + O-Succinyl-L-homoserine in the cytosol. Homoserine O-succinyltransferase (EC 2.3.1.46), encoded by k141_23_15.
- H2O + O-Succinyl-L-homoserine -> 2-Oxobutanoate + H+ + Ammonium + Succinate in the cytosol. O succinylhomoserine lyase  elimination   reversible (EC 2.5.1.48, 4.2.99.9), encoded by k141_33_111 or k141_62_55.